Glyoxylate Metabolism in an organism or community that the file does not name
Subsystem of 163 (SBRG/bigg_models), a genome-scale metabolic model of an organism or community that the file does not name. It holds 4 reactions and 4 genes.

1. Glyoxalate carboligase, EC 4.1.1.47
   2 Glyoxylate + H+ → 2-Hydroxy-3-oxopropanoate + CO2  (cytosol)
   Genes: SFV_0474

2. Glycolate dehydrogenase (NAD), EC 1.1.1.26, 1.1.1.29, 1.1.1.79
   Glyoxylate + H+ + NADH → Glycolate + NAD+  (cytosol)
   Genes: SFV_3534 or ghrA

3. Glycolate dehydrogenase (NADP), EC 1.1.1.79
   NADPH + Glyoxylate + H+ → Glycolate + NADP+  (cytosol)
   Genes: ghrA or SFV_3534

4. Glycerate kinase, EC 2.7.1.31
   (R)-Glycerate + ATP → 3-Phospho-D-glycerate + H+ + ADP  (cytosol)
   Genes: SFV_3164